Model Exported from COBRA Toolbox (hongzhonglu/yeast_GEM_multi_omics_analysis): Histidine metabolism
Organism: Saccharomyces cerevisiae S288C
12 reactions and 9 genes.

1. ATP phosphoribosyltransferase (r_0225)
   ATP + PRPP => 5-phosphoribosyl-ATP + diphosphate  (cytoplasm)
   Genes: HIS1

2. phosphoribosyl-ATP pyrophosphatase (r_0910)
   5-phosphoribosyl-ATP + H2O => 1-(5-phosphoribosyl)-5'-AMP + diphosphate + H+  (cytoplasm)
   Genes: HIS4

3. phosphoribosyl-AMP cyclohydrolase (r_0909)
   1-(5-phosphoribosyl)-5'-AMP + H2O => 1-(5-phospho-D-ribosyl)-5-[(5-phospho-D-ribosylamino)methylideneamino]imidazole-4-carboxamide  (cytoplasm)
   Genes: HIS4

4. 1-(5-phosphoribosyl)-5-[(5-phosphoribosylamino)methylideneamino)imidazole-4-carboxamide isomerase (r_0007)
   1-(5-phospho-D-ribosyl)-5-[(5-phospho-D-ribosylamino)methylideneamino]imidazole-4-carboxamide => 5-[(5-phospho-1-deoxy-D-ribulos-1-ylamino)methylideneamino]-1-(5-phospho-D-ribosyl)imidazole-4-carboxamide  (cytoplasm)
   Genes: HIS6

5. Imidazole-glycerol-3-phosphate synthase (r_0563)
   5-[(5-phospho-1-deoxy-D-ribulos-1-ylamino)methylideneamino]-1-(5-phospho-D-ribosyl)imidazole-4-carboxamide + L-glutamine => AICAR + D-erythro-1-(imidazol-4-yl)glycerol 3-phosphate + H+ + L-glutamate  (cytoplasm)
   Genes: HIS7

6. imidazoleglycerol-phosphate dehydratase (r_0564)
   D-erythro-1-(imidazol-4-yl)glycerol 3-phosphate => 3-(imidazol-4-yl)-2-oxopropyl dihydrogen phosphate + H2O  (cytoplasm)
   Genes: HIS3

7. histidinol-phosphate transaminase (r_0538)
   3-(imidazol-4-yl)-2-oxopropyl dihydrogen phosphate + L-glutamate => 2-oxoglutarate + L-histidinol phosphate  (cytoplasm)
   Genes: HIS5

8. histidinol-phosphatase (r_0537)
   H2O + L-histidinol phosphate => L-histidinol + phosphate  (cytoplasm)
   Genes: HIS2

9. histidinol dehydrogenase (r_0536)
   H2O + L-histidinol + 2 NAD => 3 H+ + L-histidine + 2 NADH  (cytoplasm)
   Genes: HIS4

10. hnRNP arginine N-methyltransferase (r_0541)
   L-histidine + S-adenosyl-L-methionine => H+ + N(pros)-methyl-L-histidine + S-adenosyl-L-homocysteine  (cytoplasm)
   Genes: HMT1
   Note: MetaNetX ID curated (PR #220)

11. raffinose invertase (r_4042)
   H2O + raffinose => D-fructose + melibiose  (cytoplasm)
   Note: model.S(612,2007) curated (PR #222)

12. Imidazole acetaldehyde:NAD+ oxidoreductase (r_4299)
   H2O + NAD + Imidazole-4-acetaldehyde <=> 2 H+ + NADH + Imidazole-4-acetate  (cytoplasm)
   Genes: HFD1
   Note: added after new annotation (PR #142) | model.S(601,3660) curated (PR #222)